One subsystem of blankName (bioengtaltech/eciYali5-GEM), a genome-scale metabolic model of Yarrowia lipolytica CLIB122: 5 reactions and 5 genes.

reaction | equation | compartment | EC | gene rule | PMID
aldehyde dehydrogenase (3-aminopropanal, NAD) | NAD + 3-aminopropanal + H2O + 1.71933 prot_Q6C9V7 -> 2 H+_p+1 + NADH + beta-alanine | cytoplasm | - | YALI0D07942g | -
L-aspartate 1-carboxy-lyase (beta-alanine-forming) | H+_p+1 + L-aspartate + 3.72993 prot_Q6C2F2 -> beta-alanine + CO2 | cytoplasm | - | YALI0F08415g | -
L-aspartate 1-carboxy-lyase (beta-alanine-forming) | H+_p+1 + L-aspartate + 1.78224 prot_Q6CBP5 -> beta-alanine + CO2 | cytoplasm | - | YALI0C16753g | -
aldehyde dehydrogenase (3-aminopropanal, NAD) | NAD + 3-aminopropanal + H2O + 1.18082 prot_Q6C2W9 -> 2 H+_p+1 + NADH + beta-alanine | cytoplasm | - | YALI0F04444g | -
deoxyhypusine synthase, cytosolic/mitochondrial | H2O [cytoplasm] + spermidine [cytoplasm] + ubiquinone-6 [mitochondrion] + 0.158511 prot_Q6CG56 [cytoplasm] -> 4-aminobutanal [cytoplasm] + trimethylenediamine [cytoplasm] + ubiquinol-6 [mitochondrion] | several | - | YALI0B00726g | -

Subsystem: beta-Alanine metabolism